Valine, leucine and isoleucine biosynthesis in Clostridium sp. CAG:43
Subsystem of 1262805.0 (lanl/friendlyNets), a genome-scale metabolic model of Clostridium sp. CAG:43. It holds 8 reactions and 7 genes.
The model file names no subsystems; reactions are grouped by the subsystem or pathway that their identifiers have in BiGG, VMH, KEGG or MetaCyc, so a group may be only a fragment of its pathway.

1. acetyl-CoA:3-methyl-2-oxobutanoate C-acetyltransferase (thioester-hydrolysing, carboxymethyl-forming), EC 2.3.3.13, 4.1.3.12
   H2O + Acetyl-CoA + 3-Methyl-2-oxobutanoate => 2-Isopropylmalate + CoA + H+  (cytosol)
   Genes: CDD57180.1

2. 2-Isopropylmalate hydro-lyase, EC 4.2.1.33
   2-Isopropylmalate <=> H2O + 2-Isopropylmaleate  (cytosol)
   Genes: (CDD55129.1 and CDD55128.1) or CDD55128.1 or CDD55129.1

3. 3-Isopropylmalate hydro-lyase, EC 4.2.1.33
   3-Isopropylmalate <=> 2-Isopropylmaleate + H2O  (cytosol)
   Genes: (CDD55129.1 and CDD55128.1) or CDD55128.1 or CDD55129.1

4. 3-Isopropylmalate:NAD+ oxidoreductase, EC 1.1.1.85
   NAD + 3-Isopropylmalate <=> 2-isopropyl-3-oxosuccinate + NADH + H+  (cytosol)
   Genes: CDD56681.1

5. 2-Oxo-4-methyl-3-carboxypentanoate decarboxylation
   H+ + 2-isopropyl-3-oxosuccinate => CO2 + 4MOP  (cytosol)

6. (R)-2,3-Dihydroxy-3-methylpentanoate hydro-lyase, EC 4.2.1.9
   2,3-Dihydroxy-3-methylvalerate => H2O + 3MOP  (cytosol)
   Genes: CDD56682.1

7. (2R,3S)-3-methylmalate:NAD+ oxidoreductase, EC 1.1.1.85
   NADH + CO2 + 2-Oxobutyrate <=> D-erythro-3-Methylmalate + NAD  (cytosol)
   Genes: CDD56681.1

8. pyruvate:2-oxobutanoate acetaldehydetransferase (decarboxylating), EC 2.2.1.6
   Pyruvate + H+ + 2-Oxobutyrate => 2-Aceto-2-hydroxybutanoate + CO2  (cytosol)
   Genes: CDD56683.1 or CDD59013.1

Genes: CDD57180.1, CDD55129.1, CDD55128.1, CDD56681.1, CDD56682.1, CDD56683.1, CDD59013.1